1348662.3 (emmamglass/Bacterial_Pathogens_GENRE_Database): Pyrimidine metabolism
Organism: Corynebacterium argentoratense DSM 44202
42 reactions and 64 genes.
The model file names no subsystems; reactions are grouped by the subsystem or pathway that their identifiers have in BiGG, VMH, KEGG or MetaCyc, so a group may be only a fragment of its pathway.
Identifiers like caz:CARG_05215 are KEGG genes, often of other species, which seem to stand in for this genome's matching genes.

1. ODCase (rxn38244_c), EC 4.1.1.23
   Orotidylic acid + H+ -> UMP + CO2  (cytosol)
   Genes: caz:CARG_05215

2. Ump Kinase (rxn32095_c), EC 2.7.4.14, 2.7.4.22, 2.7.4.4
   ATP + H+ + UMP <-> UDP + ADP  (cytosol)
   Genes: ccn:H924_06580 or caz:CARG_06020

3. Rxnqt-4150 (rxn31059_c), EC 3.1.3.5
   H2O + UMP -> Phosphate + Uridine  (cytosol)
   Genes: fpla:A4U99_16375 or bana:BARAN1_0251

4. Cytidine Deaminase (rxn33463_c), EC 3.5.4.5
   Cytidine + H2O + H+ <-> Uridine + NH3  (cytosol)
   Genes: dau:Daud_2046

5. CARBPSYN-RXN (rxn38060_c), EC 6.3.5.5
   H2CO3 + H2O + 2 ATP + L-Glutamine -> 2 ADP + Phosphate + L-Glutamate + 2 H+ + Carbamoylphosphate  (cytosol)
   Genes: haxi:HAALTHF_04080n or caz:CARG_05225 or caz:CARG_05220

6. ASPCARBTRANS-RXN (rxn35448_c), EC 2.1.3.2
   L-Aspartate + Carbamoylphosphate -> Phosphate + H+ + N-Carbamoyl-L-aspartate  (cytosol)
   Genes: caz:CARG_05235

7. Dihydroorotase (rxn35449_c), EC 3.5.2.3
   N-Carbamoyl-L-aspartate + H+ <-> H2O + S-Dihydroorotate  (cytosol)
   Genes: caz:CARG_05230

8. (S)-dihydroorotate:quinone oxidoreductase (rxn31423_c), EC 1.3.5.2
   S-Dihydroorotate + Chinone <-> Quinol + Orotate  (cytosol)
   Genes: caz:CARG_04890

9. OPRT (rxn38243_c), EC 2.4.2.10
   PPi + H+ + Orotidylic acid <-> Orotate + PRPP  (cytosol)
   Genes: caz:CARG_08940

10. UMP diphosphorylase (rxn29942_c), EC 2.4.2.9
   Uracil + PRPP -> PPi + H+ + UMP  (cytosol)
   Genes: caz:CARG_05240 or caz:CARG_07790

11. Deoxycytidine Triphosphate:Dna Deoxynucleotidyltransferase (Dna-Directed) (rxn05818_c), EC 2.7.7.7
   PPi -> dCTP  (cytosol)
   Genes: mesp:C1M53_11155 or kbs:EPA93_43445 or caz:CARG_06550 or saf:SULAZ_1171 or caz:CARG_00455 or caz:CARG_04245 or pgv:SL003B_2510 or caz:CARG_03920 or caz:CARG_00480 or caz:CARG_00005 or caz:CARG_04100 or sphd:HY78_02190 or caz:CARG_07420 or caz:CARG_06590 or aez:C3E78_02385 or caz:CARG_00780 or bba:Bd0384 or caz:CARG_06300 or rrs:RoseRS_1899 or nsi:A6J88_06215

12. Dcdp Phosphotransferase (rxn32308_c), EC 2.7.4.6
   ATP + dCDP <-> ADP + dCTP  (cytosol)
   Genes: caz:CARG_07540

13. Dctp Deaminase (rxn32567_c), EC 3.5.4.13
   H2O + H+ + dCTP <-> NH3 + dUTP  (cytosol)
   Genes: caz:CARG_09060

14. Dudp Phosphotransferase (rxn33340_c), EC 2.7.4.6
   ATP + dUDP <-> dUTP + ADP  (cytosol)
   Genes: caz:CARG_07540

15. Dutp Pyrophosphatase (rxn32257_c), EC 3.6.1.19, 3.6.1.23
   H2O + dUTP -> PPi + 2 H+ + dUMP  (cytosol)
   Genes: caz:CARG_03340 or caz:CARG_05555 or caz:CARG_01575 or gct:GC56T3_0826 or caz:CARG_02560

16. 5,10-Methylenetetrahydrofolate,Nadph:Dump C-Methyltransferase (rxn04464_c), EC 2.1.1.148
   5-10-Methylenetetrahydrofolate + dUMP + FADH2 <-> FAD + dTMP + Tetrahydrofolate  (cytosol)
   Genes: caz:CARG_05805

17. 5'-nucleotidase (dTMP) (rxn29955_c), EC 3.1.3.35, 3.1.3.5
   H2O + dTMP -> Thymidine + Phosphate  (cytosol)
   Genes: fpla:A4U99_16375 or bana:BARAN1_0251

18. Thymidylate Kinase (rxn33672_c), EC 2.7.4.12, 2.7.4.13, 2.7.4.9
   ATP + H+ + dTMP <-> ADP + dTDP  (cytosol)
   Genes: caz:CARG_01815

19. Dtdp Phosphotransferase (rxn32898_c), EC 2.7.4.6
   dTDP + ATP <-> ADP + TTP  (cytosol)
   Genes: caz:CARG_07540

20. 5'-Nucleotidase (Dump) (rxn29956_c), EC 3.1.3.5
   H2O + dUMP -> Phosphate + Deoxyuridine  (cytosol)
   Genes: fpla:A4U99_16375 or bana:BARAN1_0251

21. Deoxycytidine aminohydrolase (rxn01800_c), EC 3.5.4.14, 3.5.4.5
   Deoxycytidine + H2O + H+ <-> Deoxyuridine + NH3  (cytosol)
   Genes: dau:Daud_2046

22. deoxyuridine:orthophosphate 2-deoxy-D-ribosyltransferase (rxn01799_c), EC 2.4.2.1, 2.4.2.23, 2.4.2.3
   Phosphate + Deoxyuridine <-> Uracil + deoxyribose-1-phosphate  (cytosol)
   Genes: caz:CARG_07780

23. ATP:dUMP phosphotransferase (rxn30447_c), EC 2.7.4.4, 2.7.4.9
   ATP + H+ + dUMP <-> ADP + dUDP  (cytosol)
   Genes: caz:CARG_01815

24. 2'-Deoxyuridine 5'-diphosphate:oxidized-thioredoxin (rxn30431_c), EC 1.17.4.1
   UDP + trdrd <-> dUDP + H2O + trdox  (cytosol)
   Genes: caz:CARG_08200 or caz:CARG_08185 or jpo:G7058_09485

25. Thioredoxin Reductase (Nadph) (rxn32758_c), EC 1.6.4.5, 1.8.1.9
   trdox + NADPH + H+ <-> trdrd + NADP  (cytosol)
   Genes: mrh:MycrhN_4150 or msal:DSM43276_02439 or gru:GCWB2_03680 or caz:CARG_09655 or tmar:MARIT_0467 or psim:KR76_26690

26. 2'-Deoxycytidine diphosphate:oxidized-thioredoxin 2'-oxidoreductase (rxn30430_c), EC 1.17.4.1
   CDP + trdrd <-> H2O + dCDP + trdox  (cytosol)
   Genes: caz:CARG_08200 or caz:CARG_08185 or jpo:G7058_09485

27. Cytidylate Kinase (rxn28376_c), EC 2.7.4.14, 2.7.4.25
   dCMP + ATP + H+ <-> dCDP + ADP  (cytosol)
   Genes: ccn:H924_06580

28. 5,10-Methylenetetrahydrofolate:dUMP C-methyltransferase (rxn32556_c), EC 2.1.1.45
   5-10-Methylenetetrahydrofolate + dUMP -> dTMP + Dihydrofolate  (cytosol)
   Genes: caz:CARG_02720

29. Deoxythymidine Triphosphate:Dna Deoxynucleotidyltransferase (Dna-Directed) (rxn05819_c), EC 2.7.7.7
   PPi -> TTP  (cytosol)
   Genes: mesp:C1M53_11155 or kbs:EPA93_43445 or caz:CARG_06550 or saf:SULAZ_1171 or caz:CARG_00455 or caz:CARG_04245 or pgv:SL003B_2510 or caz:CARG_03920 or caz:CARG_00480 or caz:CARG_00005 or caz:CARG_04100 or sphd:HY78_02190 or caz:CARG_07420 or caz:CARG_06590 or aez:C3E78_02385 or caz:CARG_00780 or bba:Bd0384 or caz:CARG_06300 or rrs:RoseRS_1899 or nsi:A6J88_06215

30. 3-Hydroxypropionate:Nadp+ Oxidoreductase (rxn16149_c), EC 1.1.1.-, 1.1.1.298
   Hydracrylic acid + NADP <-> 3-Oxopropanoate + NADPH + H+  (cytosol)
   Genes: hahe:ENC22_20940 or afd:Alfi_1752

31. UTP:RNA uridylyltransferase (rxn05848_c), EC 2.7.7.48, 2.7.7.52, 2.7.7.6
   PPi -> UTP  (cytosol)
   Genes: caz:CARG_01200 or caz:CARG_01500 or caz:CARG_05195 or caz:CARG_01195

32. ATP:UDP phosphotransferase (rxn33550_c), EC 2.7.4.6
   ATP + UDP <-> ADP + UTP  (cytosol)
   Genes: caz:CARG_07540

33. CTP aminohydrolase (rxn00407_c), EC 3.5.4.13
   H2O + CTP + H+ <-> NH3 + UTP  (cytosol)
   Genes: caz:CARG_09060

34. Ctp:Rna Cytidylyltransferase (Dna-Directed) (rxn05847_c), EC 2.7.7.48, 2.7.7.6
   PPi -> CTP  (cytosol)
   Genes: caz:CARG_01200 or caz:CARG_01500 or caz:CARG_05195 or caz:CARG_01195

35. ATP:CDP phosphotransferase (rxn32981_c), EC 2.7.4.6
   ATP + CDP <-> ADP + CTP  (cytosol)
   Genes: caz:CARG_07540

36. Cytidylate Kinase (rxn27766_c), EC 2.7.4.14, 2.7.4.25
   CMP + ATP + H+ <-> CDP + ADP  (cytosol)
   Genes: ccn:H924_06580

37. 5'-Nucleotidase (Dcmp) (rxn29952_c), EC 3.1.3.-, 3.1.3.5
   H2O + dCMP -> Phosphate + Deoxycytidine  (cytosol)
   Genes: fpla:A4U99_16375 or bana:BARAN1_0251

38. Cytidine-5'-Monophosphate Phosphohydrolase (rxn32982_c), EC 3.1.3.5, 3.1.3.91
   H2O + CMP -> Phosphate + Cytidine  (cytosol)
   Genes: fpla:A4U99_16375 or bana:BARAN1_0251

39. Atp:2'-Deoxy-5-Hydroxymethylcytidine-5'-Diphosphate Phosphotransferase (rxn00107_c), EC 2.7.4.6
   2'-Deoxy-5-hydroxymethylcytidine-5'-diphosphate + ATP <-> 2'-Deoxy-5-hydroxymethylcytidine-5'-triphosphate + ADP  (cytosol)
   Genes: caz:CARG_07540

40. Polyribonucleotide:Phosphate Uridylyltransferase (rxn05843_c), EC 2.7.7.8
   Phosphate -> UDP  (cytosol)
   Genes: caz:CARG_05815

41. Polyribonucleotide:Phosphate Cytidylyltransferase (rxn05845_c), EC 2.7.7.8
   Phosphate -> CDP  (cytosol)
   Genes: caz:CARG_05815

42. P1,P4-Bis(5'-Uridyl)-Tetraphosphate Uridylohydrolase (rxn00714_c), EC 3.6.1.17
   UppppU + H2O -> UTP + H+ + UMP  (cytosol)
   Genes: tne:Tneu_1020 or tth:TT_C1859